Metabolic pathways - Pseudomonas sp. NS1(2017) (part 5 of 9)
KEGG pathway psns01100
Organism: Pseudomonas sp. NS1(2017) (Prokaryotes > Bacteria > other Gammaproteobacteria > Pseudomonas)
The steps and any description are KEGG's general ones. This genome's genes are matched to them by orthology.
Only part of this genome's gene assignments is listed here.

[Deoxyribonucleotide biosynthesis, ADP/GDP/CDP/UDP => dATP/dGTP/dCTP/dUTP (module M00053, partly present)]
3) New starting compound: GDP <=> dGDP. dGDP + Thioredoxin disulfide + H2O <=> GDP + Thioredoxin (R02019, EC 1.17.4.1). Catalysed by ribonucleoside-diphosphate reductase alpha chain: CI807_29835.
4) dGDP <=> dGTP. ATP + dGDP <=> ADP + dGTP (R01857, EC 2.7.4.6). Catalysed by nucleoside-diphosphate kinase: CI807_00355.
5) New starting compound: CDP <=> dCDP. dCDP + Thioredoxin disulfide + H2O <=> Thioredoxin + CDP (R02024, EC 1.17.4.1). Catalysed by ribonucleoside-diphosphate reductase alpha chain: CI807_29835.
6) dCDP <=> dCTP. ATP + dCDP <=> ADP + dCTP (R02326, EC 2.7.4.6). Catalysed by nucleoside-diphosphate kinase: CI807_00355.
7) New starting compound: UDP <=> dUDP. dUDP + Thioredoxin disulfide + H2O <=> Thioredoxin + UDP (R02018, EC 1.17.4.1). Catalysed by ribonucleoside-diphosphate reductase alpha chain: CI807_29835.
8) dUDP <=> dUTP. ATP + dUDP <=> ADP + dUTP (R02331, EC 2.7.4.6). Catalysed by nucleoside-diphosphate kinase: CI807_00355.

[C5 isoprenoid biosynthesis, non-mevalonate pathway (module M00096, partly present)]
1) D-Glyceraldehyde 3-phosphate + Pyruvate <=> 1-Deoxy-D-xylulose 5-phosphate. Pyruvate + D-Glyceraldehyde 3-phosphate <=> 1-Deoxy-D-xylulose 5-phosphate + CO2 (R05636, EC 2.2.1.7). Catalysed by 1-deoxy-D-xylulose-5-phosphate synthase: CI807_02760.
2) 1-Deoxy-D-xylulose 5-phosphate <=> 2-C-Methyl-D-erythritol 4-phosphate. 2-C-Methyl-D-erythritol 4-phosphate + NADP+ <=> 1-Deoxy-D-xylulose 5-phosphate + NADPH + H+ (R05688, EC 1.1.1.267). Catalysed by 1-deoxy-D-xylulose-5-phosphate reductoisomerase: CI807_13255.
3) 2-C-Methyl-D-erythritol 4-phosphate <=> 4-(Cytidine 5'-diphospho)-2-C-methyl-D-erythritol. 2-C-Methyl-D-erythritol 4-phosphate + CTP <=> 4-(Cytidine 5'-diphospho)-2-C-methyl-D-erythritol + Diphosphate (R05633, EC 2.7.7.60). Catalysed by 2-C-methyl-D-erythritol 4-phosphate cytidylyltransferase: CI807_13335.
4) 4-(Cytidine 5'-diphospho)-2-C-methyl-D-erythritol <=> 2-Phospho-4-(cytidine 5'-diphospho)-2-C-methyl-D-erythritol. 4-(Cytidine 5'-diphospho)-2-C-methyl-D-erythritol + ATP <=> 2-Phospho-4-(cytidine 5'-diphospho)-2-C-methyl-D-erythritol + ADP (R05634, EC 2.7.1.148). Catalysed by 4-diphosphocytidyl-2-C-methyl-D-erythritol kinase: CI807_10475.
5) 2-Phospho-4-(cytidine 5'-diphospho)-2-C-methyl-D-erythritol <=> 2-C-Methyl-D-erythritol 2,4-cyclodiphosphate. 2-Phospho-4-(cytidine 5'-diphospho)-2-C-methyl-D-erythritol <=> 2-C-Methyl-D-erythritol 2,4-cyclodiphosphate + CMP (R05637, EC 4.6.1.12). Catalysed by 2-C-methyl-D-erythritol 2,4-cyclodiphosphate synthase: CI807_13355.
6) 2-C-Methyl-D-erythritol 2,4-cyclodiphosphate <=> 1-Hydroxy-2-methyl-2-butenyl 4-diphosphate. 2-C-Methyl-D-erythritol 2,4-cyclodiphosphate + 2 Reduced ferredoxin <=> 1-Hydroxy-2-methyl-2-butenyl 4-diphosphate + H2O + 2 Oxidized ferredoxin (R08689, EC 1.17.7.1). Catalysed by (E)-4-hydroxy-3-methylbut-2-enyl-diphosphate synthase: CI807_00335. Alternatively: 1-Hydroxy-2-methyl-2-butenyl 4-diphosphate + H2O + Oxidized flavodoxin <=> 2-C-Methyl-D-erythritol 2,4-cyclodiphosphate + Reduced flavodoxin (R10859, EC 1.17.7.3). Catalysed by (E)-4-hydroxy-3-methylbut-2-enyl-diphosphate synthase: CI807_00335.
7) 1-Hydroxy-2-methyl-2-butenyl 4-diphosphate <=> Isopentenyl diphosphate. 1-Hydroxy-2-methyl-2-butenyl 4-diphosphate + 2 Reduced ferredoxin + 2 H+ <=> Isopentenyl diphosphate + 2 Oxidized ferredoxin + H2O (R05884, EC 1.17.7.4). Catalysed by 4-hydroxy-3-methylbut-2-en-1-yl diphosphate reductase: CI807_10675.
8) Isopentenyl diphosphate <=> Dimethylallyl diphosphate. Reaction R01123.

[Pimeloyl-ACP biosynthesis, BioC-BioH pathway, malonyl-ACP => pimeloyl-ACP (module M00572, partly present)]
1) Malonyl-[acyl-carrier protein] <=> Malonyl-[acp] methyl ester. S-Adenosyl-L-methionine + Malonyl-[acyl-carrier protein] <=> S-Adenosyl-L-homocysteine + Malonyl-[acp] methyl ester (R09543, EC 2.1.1.197). Catalysed by malonyl-CoA O-methyltransferase: bioC (CI807_03690).
2) Malonyl-[acp] methyl ester <=> 3-Ketoglutaryl-[acp] methyl ester. Malonyl-[acp] methyl ester + Malonyl-[acyl-carrier protein] <=> 3-Ketoglutaryl-[acp] methyl ester + CO2 + Acyl-carrier protein (R10115, EC 2.3.1.179, 2.3.1.41). Catalysed by 3-oxoacyl-[acyl-carrier-protein] synthase I: CI807_08820, CI807_16180; 3-oxoacyl-[acyl-carrier-protein] synthase II: CI807_08805, fabF.
3) 3-Ketoglutaryl-[acp] methyl ester <=> 3-Hydroxyglutaryl-[acp] methyl ester. 3-Ketoglutaryl-[acp] methyl ester + NADPH + H+ <=> 3-Hydroxyglutaryl-[acp] methyl ester + NADP+ (R10116, EC 1.1.1.100). Catalysed by 3-oxoacyl-[acyl-carrier protein] reductase: CI807_07755, CI807_08810, CI807_09985, CI807_12280, CI807_12285, CI807_16985, CI807_18720, CI807_24050, CI807_25610, CI807_26440, CI807_29440, fabG.
4) 3-Hydroxyglutaryl-[acp] methyl ester <=> Enoylglutaryl-[acp] methyl ester. 3-Hydroxyglutaryl-[acp] methyl ester <=> Enoylglutaryl-[acp] methyl ester + H2O (R10117, EC 4.2.1.59). Catalysed by 3-hydroxyacyl-[acyl-carrier-protein] dehydratase: fabZ.
5) Enoylglutaryl-[acp] methyl ester <=> Glutaryl-[acp] methyl ester. Reaction R10118.
6) Glutaryl-[acp] methyl ester <=> 3-Ketopimeloyl-[acp] methyl ester. Glutaryl-[acp] methyl ester + Malonyl-[acyl-carrier protein] <=> 3-Ketopimeloyl-[acp] methyl ester + CO2 + Acyl-carrier protein (R10119, EC 2.3.1.179, 2.3.1.41). Catalysed by 3-oxoacyl-[acyl-carrier-protein] synthase I: CI807_08820, CI807_16180; 3-oxoacyl-[acyl-carrier-protein] synthase II: CI807_08805, fabF.
7) 3-Ketopimeloyl-[acp] methyl ester <=> 3-Hydroxypimeloyl-[acp] methyl ester. 3-Ketopimeloyl-[acp] methyl ester + NADPH + H+ <=> 3-Hydroxypimeloyl-[acp] methyl ester + NADP+ (R10120, EC 1.1.1.100). Catalysed by 3-oxoacyl-[acyl-carrier protein] reductase: CI807_07755, CI807_08810, CI807_09985, CI807_12280, CI807_12285, CI807_16985, CI807_18720, CI807_24050, CI807_25610, CI807_26440, CI807_29440, fabG.
8) 3-Hydroxypimeloyl-[acp] methyl ester <=> Enoylpimeloyl-[acp] methyl ester. 3-Hydroxypimeloyl-[acp] methyl ester <=> Enoylpimeloyl-[acp] methyl ester + H2O (R10121, EC 4.2.1.59). Catalysed by 3-hydroxyacyl-[acyl-carrier-protein] dehydratase: fabZ.
9) Enoylpimeloyl-[acp] methyl ester <=> Pimeloyl-[acyl-carrier protein] methyl ester. Reaction R10122.
10) Pimeloyl-[acyl-carrier protein] methyl ester <=> Pimeloyl-[acyl-carrier protein]. Pimeloyl-[acyl-carrier protein] methyl ester + H2O <=> Pimeloyl-[acyl-carrier protein] + Methanol (R09725, EC 3.1.1.85). Catalysed by pimeloyl-[acyl-carrier protein] methyl ester esterase: CI807_03695.

[NAD biosynthesis, tryptophan => quinolinate => NAD (module M00912, partly present)]
1) L-Tryptophan <=> L-Formylkynurenine. L-Tryptophan + Oxygen <=> L-Formylkynurenine (R00678, EC 1.13.11.11). Catalysed by tryptophan 2,3-dioxygenase: kynA (CI807_00990).
2) L-Formylkynurenine <=> L-Kynurenine. L-Formylkynurenine + H2O <=> Formate + L-Kynurenine (R01959, EC 3.5.1.9). Catalysed by arylformamidase: kynB (CI807_00995).
3) L-Kynurenine <=> 3-Hydroxy-L-kynurenine. Reaction R01960.
4) 3-Hydroxy-L-kynurenine <=> 3-Hydroxyanthranilate. 3-Hydroxy-L-kynurenine + H2O <=> 3-Hydroxyanthranilate + L-Alanine (R02668, EC 3.7.1.3). Catalysed by kynureninase: kynU (CI807_00930).
5) 3-Hydroxyanthranilate <=> 2-Amino-3-carboxymuconate semialdehyde. 3-Hydroxyanthranilate + Oxygen <=> 2-Amino-3-carboxymuconate semialdehyde (R02665, EC 1.13.11.6). Catalysed by 3-hydroxyanthranilate 3,4-dioxygenase: CI807_01125.
6) 2-Amino-3-carboxymuconate semialdehyde <=> Quinolinate. Quinolinate + H2O <=> 2-Amino-3-carboxymuconate semialdehyde (R04293). Non-enzymatic.
7) Quinolinate <=> Nicotinate D-ribonucleotide. Reaction R03348 (CI807_10855), as in step 3 of module M00115.
8) Nicotinate D-ribonucleotide <=> Deamino-NAD+. Reaction R03005 (CI807_02555), as in step 4 of module M00115.
9) Deamino-NAD+ <=> NAD+. Reaction R00189 (CI807_09440, CI807_19065), as in step 5 of module M00115.

[Thiamine biosynthesis, prokaryotes, AIR (+ DXP/glycine) => TMP/TPP (module M00895, partly present)]
1) Sulfur-carrier protein <=> Adenylyl-[sulfur-carrier protein]. Reaction R07459.
2) Adenylyl-[sulfur-carrier protein] <=> Thiocarboxy-[sulfur-carrier protein]. [Enzyme]-S-sulfanylcysteine + Adenylyl-[sulfur-carrier protein] + Reduced acceptor <=> AMP + Thiocarboxy-[sulfur-carrier protein] + [Enzyme]-cysteine + Acceptor (R07461, EC 2.8.1.4). Catalysed by tRNA uracil 4-sulfurtransferase: CI807_08425.
3) New starting compound: Glycine <=> Iminoglycine. Glycine + Oxygen <=> Iminoglycine + Hydrogen peroxide (R07463, EC 1.4.3.19). Catalysed by glycine oxidase: thiO (CI807_10705).
4) 1-Deoxy-D-xylulose 5-phosphate + Iminoglycine + Thiocarboxy-[sulfur-carrier protein] <=> 2-[(2R,5Z)-2-Carboxy-4-methylthiazol-5(2H)-ylidene]ethyl phosphate. 1-Deoxy-D-xylulose 5-phosphate + Iminoglycine + Thiocarboxy-[sulfur-carrier protein] <=> 2-[(2R,5Z)-2-Carboxy-4-methylthiazol-5(2H)-ylidene]ethyl phosphate + Sulfur-carrier protein + 2 H2O (R10247, EC 2.8.1.10). Catalysed by thiazole synthase: CI807_04545.
5) 2-[(2R,5Z)-2-Carboxy-4-methylthiazol-5(2H)-ylidene]ethyl phosphate <=> 2-(2-Carboxy-4-methylthiazol-5-yl)ethyl phosphate. Reaction R09977.
6) New starting compound: Aminoimidazole ribotide <=> 4-Amino-2-methyl-5-(phosphooxymethyl)pyrimidine. Aminoimidazole ribotide + S-Adenosyl-L-methionine <=> 4-Amino-2-methyl-5-(phosphooxymethyl)pyrimidine + 5'-Deoxyadenosine + L-Methionine + Formate + CO (R03472, EC 4.1.99.17). Catalysed by phosphomethylpyrimidine synthase: CI807_09160.
7) 4-Amino-2-methyl-5-(phosphooxymethyl)pyrimidine <=> 4-Amino-5-hydroxymethyl-2-methylpyrimidine diphosphate. ATP + 4-Amino-2-methyl-5-(phosphooxymethyl)pyrimidine <=> ADP + 4-Amino-5-hydroxymethyl-2-methylpyrimidine diphosphate (R04509, EC 2.7.4.7). Catalysed by hydroxymethylpyrimidine/phosphomethylpyrimidine kinase: CI807_02415.
8) 4-Amino-5-hydroxymethyl-2-methylpyrimidine diphosphate + 2-(2-Carboxy-4-methylthiazol-5-yl)ethyl phosphate <=> Thiamin monophosphate. 4-Amino-5-hydroxymethyl-2-methylpyrimidine diphosphate + 2-(2-Carboxy-4-methylthiazol-5-yl)ethyl phosphate <=> Thiamin monophosphate + Diphosphate + CO2 (R10712, EC 2.5.1.3). Catalysed by thiamine-phosphate pyrophosphorylase: CI807_02420.
9) Thiamin monophosphate <=> Thiamin diphosphate. ATP + Thiamin monophosphate <=> ADP + Thiamin diphosphate (R00617, EC 2.7.4.16). Catalysed by thiamine-monophosphate kinase: thiL (CI807_02790).

[De novo pyrimidine biosynthesis, glutamine (+ PRPP) => UMP (module M00051, partly present)]
1) L-Glutamine <=> Carbamoyl phosphate. 2 ATP + L-Glutamine + HCO3- + H2O <=> 2 ADP + Orthophosphate + L-Glutamate + Carbamoyl phosphate (R00575, EC 6.3.5.5). Catalysed by carbamoyl-phosphate synthase large subunit: carB (CI807_01900); carbamoyl-phosphate synthase small subunit: CI807_01905.
2) Carbamoyl phosphate <=> N-Carbamoyl-L-aspartate. Carbamoyl phosphate + L-Aspartate <=> Orthophosphate + N-Carbamoyl-L-aspartate (R01397, EC 2.1.3.2). Catalysed by aspartate carbamoyltransferase catalytic subunit: CI807_04470.
3) N-Carbamoyl-L-aspartate <=> (S)-Dihydroorotate. (S)-Dihydroorotate + H2O <=> N-Carbamoyl-L-aspartate (R01993, EC 3.5.2.3). Catalysed by dihydroorotase: CI807_04475, CI807_06205, CI807_12725.
4) (S)-Dihydroorotate <=> Orotate. (S)-Dihydroorotate + Quinone <=> Orotate + Hydroquinone (R01868, EC 1.3.5.2). Catalysed by dihydroorotate dehydrogenase: CI807_29225.
5) Orotate + 5-Phospho-alpha-D-ribose 1-diphosphate <=> Orotidine 5'-phosphate. Orotidine 5'-phosphate + Diphosphate <=> Orotate + 5-Phospho-alpha-D-ribose 1-diphosphate (R01870, EC 2.4.2.10). Catalysed by orotate phosphoribosyltransferase: CI807_05655.
6) Orotidine 5'-phosphate <=> UMP. Orotidine 5'-phosphate <=> UMP + CO2 (R00965, EC 4.1.1.23). Catalysed by orotidine-5'-phosphate decarboxylase: pyrF (CI807_16260).

[Tryptophan metabolism, tryptophan => kynurenine => 2-aminomuconate (module M00038, partly present)]
1) L-Tryptophan <=> L-Formylkynurenine. Reaction R00678 (kynA), as in step 1 of module M00912.
2) L-Formylkynurenine <=> L-Kynurenine. Reaction R01959 (kynB), as in step 2 of module M00912.
3) L-Kynurenine <=> 3-Hydroxy-L-kynurenine. Reaction R01960.
4) 3-Hydroxy-L-kynurenine <=> 3-Hydroxyanthranilate. Reaction R02668 (kynU), as in step 4 of module M00912.
5) 3-Hydroxyanthranilate <=> 2-Amino-3-carboxymuconate semialdehyde. Reaction R02665 (CI807_01125), as in step 5 of module M00912.
6) 2-Amino-3-carboxymuconate semialdehyde <=> 2-Aminomuconate semialdehyde. 2-Amino-3-carboxymuconate semialdehyde <=> 2-Aminomuconate semialdehyde + CO2 (R04323, EC 4.1.1.45). Catalysed by aminocarboxymuconate-semialdehyde decarboxylase: CI807_01120.
7) 2-Aminomuconate semialdehyde <=> 2-Aminomuconate. 2-Aminomuconate semialdehyde + NAD+ + H2O <=> 2-Aminomuconate + H+ + NADH (R03889, EC 1.2.1.32). Catalysed by aminomuconate-semialdehyde/2-hydroxymuconate-6-semialdehyde dehydrogenase: CI807_01160.

[Pyrimidine deoxyribonucleotide biosynthesis, UDP => dTTP (module M00938, partly present)]
1) UDP <=> dUDP. Reaction R02018 (CI807_29835), as in step 7 of module M00053.
2) dUDP <=> dUTP. Reaction R02331 (CI807_00355), as in step 8 of module M00053.
3) dUTP <=> dUMP. dUTP + H2O <=> dUMP + Diphosphate (R02100, EC 3.6.1.23). Catalysed by dUTP diphosphatase: CI807_05635.
4) dUMP <=> dTMP. dUMP + 5,10-Methylenetetrahydrofolate <=> Dihydrofolate + dTMP (R02101, EC 2.1.1.45). Catalysed by thymidylate synthase: CI807_04775.
5) dTMP <=> dTDP. ATP + dTMP <=> ADP + dTDP (R02094, EC 2.7.4.9). Catalysed by dTMP kinase: CI807_29710.
6) dTDP <=> dTTP. ATP + dTDP <=> ADP + dTTP (R02093, EC 2.7.4.6). Catalysed by nucleoside-diphosphate kinase: CI807_00355.

[Formaldehyde assimilation, serine pathway (module M00346, partly present)]
1) Glycine <=> L-Serine. Reaction R00945 (glyA), as in step 4 of module M00975.
2) L-Serine <=> Hydroxypyruvate. Reaction R00588.
3) Hydroxypyruvate <=> D-Glycerate. D-Glycerate + NAD+ <=> Hydroxypyruvate + NADH + H+ (R01388, EC 1.1.1.29, 1.1.1.81). Catalysed by glycerate dehydrogenase: CI807_11490; glyoxylate/hydroxypyruvate/2-ketogluconate reductase: CI807_11700.
4) D-Glycerate <=> 2-Phospho-D-glycerate. D-Glycerate + ATP <=> 2-Phospho-D-glycerate + ADP (R08572, EC 2.7.1.165). Catalysed by glycerate 2-kinase: CI807_22745; glycerate 2-kinase: CI807_16000.
5) 2-Phospho-D-glycerate <=> Phosphoenolpyruvate. Reaction R00658 (CI807_13325), as in step 2 of module M00003.
6) Phosphoenolpyruvate <=> Oxaloacetate. Reaction R00345 (CI807_13065), as in step 3 of module M00173.
7) Oxaloacetate <=> (S)-Malate. Reaction R00342.
8) (S)-Malate <=> L-Malyl-CoA. Reaction R01256.
9) L-Malyl-CoA <=> Glyoxylate. Reaction R00473.
10) Glyoxylate <=> Glycine. Reaction R00588.

[Glyoxylate cycle (module M00012, partly present)]
1) Acetyl-CoA + Oxaloacetate <=> Citrate. Reaction R00351 (gltA, CI807_29370), as in step 1 of module M00009.
2) Citrate <=> cis-Aconitate. Reaction R01325 (acnB, acnA), as in step 2 of module M00009.
3) cis-Aconitate <=> Isocitrate. Reaction R01900 (acnB, acnA), as in step 2 of module M00009.
4) Isocitrate <=> Glyoxylate. Isocitrate <=> Succinate + Glyoxylate (R00479, EC 4.1.3.1). Catalysed by isocitrate/methylisocitrate lyase: CI807_18160.
5) Acetyl-CoA + Glyoxylate <=> (S)-Malate. (S)-Malate + CoA <=> Acetyl-CoA + H2O + Glyoxylate (R00472, EC 2.3.3.9). Catalysed by malate synthase: CI807_03740.
6) (S)-Malate <=> Oxaloacetate. Reaction R00342.

[Purine degradation, xanthine => urea (module M00546, partly present)]
1) Xanthine <=> Urate. Reaction R02103 (CI807_02165, CI807_02170, xdhA, xdhB), as in step 7 of module M00958.
2) Urate <=> 5-Hydroxyisourate. Reaction R02106 or R09514.
3) 5-Hydroxyisourate <=> 5-Hydroxy-2-oxo-4-ureido-2,5-dihydro-1H-imidazole-5-carboxylate. 5-Hydroxyisourate + H2O <=> 5-Hydroxy-2-oxo-4-ureido-2,5-dihydro-1H-imidazole-5-carboxylate (R06601, EC 3.5.2.17). Catalysed by 5-hydroxyisourate hydrolase: uraH (CI807_07560), uraH (CI807_27900).
4) 5-Hydroxy-2-oxo-4-ureido-2,5-dihydro-1H-imidazole-5-carboxylate <=> (S)-Allantoin. 5-Hydroxy-2-oxo-4-ureido-2,5-dihydro-1H-imidazole-5-carboxylate <=> (S)-Allantoin + CO2 (R06604, EC 4.1.1.97). Catalysed by 2-oxo-4-hydroxy-4-carboxy-5-ureidoimidazoline decarboxylase: uraD (CI807_27910).
5) (S)-Allantoin <=> Allantoate. (S)-Allantoin + H2O <=> Allantoate (R02425, EC 3.5.2.5). Catalysed by allantoinase: CI807_27905.
6) Allantoate <=> Urea. Allantoate + H2O <=> (S)-Ureidoglycolate + Urea (R02422, EC 3.5.3.4). Catalysed by allantoicase: alc (CI807_27915).

[Trehalose biosynthesis, D-glucose-1P => trehalose (module M00565, partly present)]
1) D-Glucose 1-phosphate <=> ADP-glucose. Reaction R00948.
2) ADP-glucose <=> Amylose. ADP-glucose + Amylose <=> ADP + Amylose (R02421, EC 2.4.1.21). Catalysed by starch synthase: CI807_23290.
3) Amylose <=> Starch (R02110, EC 2.4.1.18). Catalysed by 1,4-alpha-glucan branching enzyme: CI807_20590.
4) Starch <=> Maltodextrin. Starch + n H2O <=> (n+1) Maltodextrin (R11261, EC 3.2.1.68). Catalysed by isoamylase: glgX (CI807_23315).
5) Maltodextrin <=> 1-alpha-D-[(1->4)-alpha-D-Glucosyl](n-1)-alpha-D-glucopyranoside (R01824, EC 5.4.99.15). Catalysed by (1->4)-alpha-D-glucan 1-alpha-D-glucosylmutase: CI807_23305.
6) 1-alpha-D-[(1->4)-alpha-D-Glucosyl](n-1)-alpha-D-glucopyranoside <=> alpha,alpha-Trehalose. 1-alpha-D-[(1->4)-alpha-D-Glucosyl](n-1)-alpha-D-glucopyranoside + H2O <=> alpha,alpha-Trehalose + Maltodextrin (R11256, EC 3.2.1.141). Catalysed by maltooligosyltrehalose trehalohydrolase: treZ (CI807_23295).

[ADP-LDmanHep biosynthesis, sedoheptulose-7P => ADP-LDmanHep (module M00064, partly present)]
1) Sedoheptulose 7-phosphate <=> D-glycero-beta-D-manno-Heptose 7-phosphate (R05645, EC 5.3.1.28). Catalysed by D-sedoheptulose 7-phosphate isomerase: CI807_11535.
2) D-glycero-beta-D-manno-Heptose 7-phosphate <=> D-glycero-beta-D-manno-Heptose 1,7-bisphosphate. ATP + D-glycero-beta-D-manno-Heptose 7-phosphate <=> ADP + D-glycero-beta-D-manno-Heptose 1,7-bisphosphate (R05646, EC 2.7.1.167). Catalysed by D-beta-D-heptose 7-phosphate kinase / D-beta-D-heptose 1-phosphate adenosyltransferase: CI807_09115.
3) D-glycero-beta-D-manno-Heptose 1,7-bisphosphate <=> D-glycero-beta-D-manno-Heptose 1-phosphate. D-glycero-beta-D-manno-Heptose 1,7-bisphosphate + H2O <=> D-glycero-beta-D-manno-Heptose 1-phosphate + Orthophosphate (R05647, EC 3.1.3.82). Catalysed by D-glycero-D-manno-heptose 1,7-bisphosphate phosphatase: CI807_06490.
4) D-glycero-beta-D-manno-Heptose 1-phosphate <=> ADP-D-glycero-beta-D-manno-heptose. ATP + D-glycero-beta-D-manno-Heptose 1-phosphate <=> Diphosphate + ADP-D-glycero-beta-D-manno-heptose (R05644, EC 2.7.7.70). Catalysed by D-beta-D-heptose 7-phosphate kinase / D-beta-D-heptose 1-phosphate adenosyltransferase: CI807_09115.
5) ADP-D-glycero-beta-D-manno-heptose <=> ADP-L-glycero-beta-D-manno-heptose. Reaction R05176.

[Pantothenate biosynthesis, valine/L-aspartate => pantothenate (module M00119, partly present)]
1) L-Valine <=> 3-Methyl-2-oxobutanoic acid. Reaction R01214 (CI807_26665), as in step 5 of module M00019.
2) 3-Methyl-2-oxobutanoic acid <=> 2-Dehydropantoate. 5,10-Methylenetetrahydrofolate + 3-Methyl-2-oxobutanoic acid + H2O <=> Tetrahydrofolate + 2-Dehydropantoate (R01226, EC 2.1.2.11). Catalysed by 3-methyl-2-oxobutanoate hydroxymethyltransferase: panB (CI807_01770), panB (CI807_21200).
3) 2-Dehydropantoate <=> (R)-Pantoate. (R)-Pantoate + NADP+ <=> 2-Dehydropantoate + NADPH + H+ (R02472, EC 1.1.1.169). Catalysed by 2-dehydropantoate 2-reductase: CI807_15590, CI807_30880.
4) New starting compound: L-Aspartate <=> beta-Alanine. Reaction R00489.
5) (R)-Pantoate + beta-Alanine <=> Pantothenate. ATP + (R)-Pantoate + beta-Alanine <=> AMP + Diphosphate + Pantothenate (R02473, EC 6.3.2.1). Catalysed by pantoate--beta-alanine ligase: CI807_01775.

[Und-P-alpha-L-Ara4N biosynthesis, UDP-Glc => UDP-L-Ara4FN => Und-P-alpha-L-Ara4N (module M00761, partly present)]
1) UDP-glucose <=> UDP-glucuronate. UDP-glucose + H2O + 2 NAD+ <=> UDP-glucuronate + 2 NADH + 2 H+ (R00286, EC 1.1.1.22). Catalysed by UDPglucose 6-dehydrogenase: CI807_22515.
2) UDP-glucuronate <=> UDP-L-Ara4O. UDP-glucuronate + NAD+ <=> UDP-L-Ara4O + CO2 + NADH + H+ (R07658, EC 1.1.1.305). Catalysed by UDP-4-amino-4-deoxy-L-arabinose formyltransferase / UDP-glucuronic acid dehydrogenase (UDP-4-keto-hexauronic acid decarboxylating): CI807_22490.
3) UDP-L-Ara4O <=> UDP-L-Ara4N. Reaction R07659.
4) UDP-L-Ara4N <=> UDP-L-Ara4FN. 10-Formyltetrahydrofolate + UDP-L-Ara4N <=> Tetrahydrofolate + UDP-L-Ara4FN (R07660, EC 2.1.2.13). Catalysed by UDP-4-amino-4-deoxy-L-arabinose formyltransferase / UDP-glucuronic acid dehydrogenase (UDP-4-keto-hexauronic acid decarboxylating): CI807_22490.
5) UDP-L-Ara4FN <=> Undecaprenyl phosphate alpha-L-Ara4FN. UDP-L-Ara4FN + di-trans,poly-cis-Undecaprenyl phosphate <=> Undecaprenyl phosphate alpha-L-Ara4FN + UDP (R07661, EC 2.4.2.53). Catalysed by undecaprenyl-phosphate 4-deoxy-4-formamido-L-arabinose transferase: CI807_22485.
6) Undecaprenyl phosphate alpha-L-Ara4FN <=> Undecaprenyl phosphate alpha-L-Ara4N. Reaction R07662.

[GABA (gamma-Aminobutyrate) shunt (module M00027, partly present)]
1) L-Glutamate <=> 4-Aminobutanoate. Reaction R00261.
2) 4-Aminobutanoate <=> Succinate semialdehyde. 4-Aminobutanoate + 2-Oxoglutarate <=> Succinate semialdehyde + L-Glutamate (R01648, EC 2.6.1.19). Catalysed by 4-aminobutyrate aminotransferase / (S)-3-amino-2-methylpropionate transaminase / 5-aminovalerate transaminase: CI807_12595, gabT; 5-aminovalerate/4-aminobutyrate aminotransferase: CI807_07500.
3) Succinate semialdehyde <=> Succinate. Succinate semialdehyde + NAD+ + H2O <=> Succinate + NADH + H+ (R00713, EC 1.2.1.16, 1.2.1.24). Catalysed by succinate-semialdehyde dehydrogenase / glutarate-semialdehyde dehydrogenase: CI807_07495, gabD, CI807_22225; succinate-semialdehyde dehydrogenase: CI807_27175. Alternatively: Succinate semialdehyde + NADP+ + H2O <=> Succinate + NADPH + H+ (R00714, EC 1.2.1.16, 1.2.1.79). Catalysed by succinate-semialdehyde dehydrogenase / glutarate-semialdehyde dehydrogenase: CI807_07495, gabD, CI807_22225; succinate-semialdehyde dehydrogenase: CI807_27175.

[C10-C20 isoprenoid biosynthesis, bacteria (module M00364, partly present)]
1) Dimethylallyl diphosphate + Isopentenyl diphosphate <=> Geranyl diphosphate. Dimethylallyl diphosphate + Isopentenyl diphosphate <=> Diphosphate + Geranyl diphosphate (R01658, EC 2.5.1.1). Catalysed by geranylgeranyl diphosphate synthase, type II: CI807_02755.
2) Geranyl diphosphate + Isopentenyl diphosphate <=> trans,trans-Farnesyl diphosphate. Geranyl diphosphate + Isopentenyl diphosphate <=> Diphosphate + trans,trans-Farnesyl diphosphate (R02003, EC 2.5.1.10). Catalysed by geranylgeranyl diphosphate synthase, type II: CI807_02755.
3) trans,trans-Farnesyl diphosphate + Isopentenyl diphosphate <=> Geranylgeranyl diphosphate. trans,trans-Farnesyl diphosphate + Isopentenyl diphosphate <=> Diphosphate + Geranylgeranyl diphosphate (R02061, EC 2.5.1.29). Catalysed by geranylgeranyl diphosphate synthase, type II: CI807_02755.

[Methionine degradation (module M00035, partly present)]
1) L-Methionine <=> S-Adenosyl-L-methionine. Orthophosphate + Diphosphate + S-Adenosyl-L-methionine <=> ATP + L-Methionine + H2O (R00177, EC 2.5.1.6). Catalysed by S-adenosylmethionine synthetase: CI807_04195.
2) S-Adenosyl-L-methionine <=> S-Adenosyl-L-homocysteine. Reaction R04858.
3) S-Adenosyl-L-homocysteine <=> L-Homocysteine. S-Adenosyl-L-homocysteine + H2O <=> Adenosine + L-Homocysteine (R00192, EC 3.13.2.1). Catalysed by adenosylhomocysteinase: CI807_04265.
4) L-Serine + L-Homocysteine <=> L-Cystathionine. Reaction R01290 (CI807_23465), as in step 1 of module M00338.

[C1-unit interconversion, prokaryotes (module M00140, partly present)]
1) Tetrahydrofolate <=> 5,10-Methylenetetrahydrofolate. Reaction R00945 (glyA), as in step 4 of module M00975.
2) 5,10-Methylenetetrahydrofolate <=> 5,10-Methenyltetrahydrofolate. 5,10-Methylenetetrahydrofolate + NADP+ <=> 5,10-Methenyltetrahydrofolate + NADPH (R01220, EC 1.5.1.5). Catalysed by methylenetetrahydrofolate dehydrogenase (NADP+) / methenyltetrahydrofolate cyclohydrolase: CI807_26035.
3) 5,10-Methenyltetrahydrofolate <=> 10-Formyltetrahydrofolate. 5,10-Methenyltetrahydrofolate + H2O <=> 10-Formyltetrahydrofolate + H+ (R01655, EC 3.5.4.9). Catalysed by methylenetetrahydrofolate dehydrogenase (NADP+) / methenyltetrahydrofolate cyclohydrolase: CI807_26035.
4) 10-Formyltetrahydrofolate <=> Tetrahydrofolate. Reaction R00943.

[Isoleucine biosynthesis, pyruvate => 2-oxobutanoate (module M00535, partly present)]
1) Pyruvate <=> (R)-2-Methylmalate. Reaction R07399.
2) (R)-2-Methylmalate <=> 2-Methylmaleate. (R)-2-Methylmalate <=> 2-Methylmaleate + H2O (R03896, EC 4.2.1.35). Catalysed by 3-isopropylmalate/(R)-2-methylmalate dehydratase large subunit: leuC; 3-isopropylmalate/(R)-2-methylmalate dehydratase small subunit: leuD.
3) 2-Methylmaleate <=> D-erythro-3-Methylmalate. 2-Methylmaleate + H2O <=> D-erythro-3-Methylmalate (R03898, EC 4.2.1.35). Catalysed by 3-isopropylmalate/(R)-2-methylmalate dehydratase large subunit: leuC; 3-isopropylmalate/(R)-2-methylmalate dehydratase small subunit: leuD.
4) D-erythro-3-Methylmalate <=> 2-Oxobutanoate. 2-Oxobutanoate + CO2 + NADH + H+ <=> D-erythro-3-Methylmalate + NAD+ (R00994, EC 1.1.1.85). Catalysed by 3-isopropylmalate dehydrogenase: leuB.

[Thiamine salvage pathway, HMP/HET => TMP (module M00899, partly present)]
1) 5-(2-Hydroxyethyl)-4-methylthiazole <=> 4-Methyl-5-(2-phosphooxyethyl)thiazole. Reaction R04448.
2) New starting compound: 4-Amino-5-hydroxymethyl-2-methylpyrimidine <=> 4-Amino-2-methyl-5-(phosphooxymethyl)pyrimidine. ATP + 4-Amino-5-hydroxymethyl-2-methylpyrimidine <=> ADP + 4-Amino-2-methyl-5-(phosphooxymethyl)pyrimidine (R03471, EC 2.7.1.49). Catalysed by hydroxymethylpyrimidine/phosphomethylpyrimidine kinase: CI807_02415.
3) 4-Amino-2-methyl-5-(phosphooxymethyl)pyrimidine <=> 4-Amino-5-hydroxymethyl-2-methylpyrimidine diphosphate. Reaction R04509 (CI807_02415), as in step 7 of module M00895.
4) 4-Amino-5-hydroxymethyl-2-methylpyrimidine diphosphate + 4-Methyl-5-(2-phosphooxyethyl)thiazole <=> Thiamin monophosphate. 4-Amino-5-hydroxymethyl-2-methylpyrimidine diphosphate + 4-Methyl-5-(2-phosphooxyethyl)thiazole <=> Diphosphate + Thiamin monophosphate (R03223, EC 2.5.1.3). Catalysed by thiamine-phosphate pyrophosphorylase: CI807_02420.

[Acylglycerol degradation (module M00098, partly present)]
1) Triacylglycerol <=> 1,2-Diacyl-sn-glycerol. Triacylglycerol + H2O <=> 1,2-Diacyl-sn-glycerol + Fatty acid (R02250, EC 3.1.1.3). Catalysed by triacylglycerol lipase: CI807_09565.
2) 1,2-Diacyl-sn-glycerol <=> 1-Acylglycerol. 1,2-Diacyl-sn-glycerol + H2O <=> 1-Acylglycerol + Fatty acid (R02687, EC 3.1.1.3). Catalysed by triacylglycerol lipase: CI807_09565.
3) 1-Acylglycerol <=> Glycerol. Reaction R01351.

[Galactose degradation, Leloir pathway, galactose => alpha-D-glucose-1P (module M00632, partly present)]
1) D-Galactose <=> alpha-D-Galactose (R10619, EC 5.1.3.3). Catalysed by aldose 1-epimerase: CI807_25110, CI807_26150.
2) alpha-D-Galactose <=> alpha-D-Galactose 1-phosphate. Reaction R01092.
3) alpha-D-Galactose 1-phosphate + UDP-glucose <=> UDP-alpha-D-galactose + D-Glucose 1-phosphate. Reaction R00955.
4) UDP-alpha-D-galactose <=> UDP-glucose. UDP-glucose <=> UDP-alpha-D-galactose (R00291, EC 5.1.3.2). Catalysed by UDP-glucose 4-epimerase: galE (CI807_07375), CI807_08035, CI807_09120.

[Glycogen degradation, glycogen => glucose-6P (module M00855, partly present)]
1) Starch <=> D-Glucose 1-phosphate. Starch + Orthophosphate <=> Amylose + D-Glucose 1-phosphate (R02111, EC 2.4.1.1). Catalysed by glycogen phosphorylase: CI807_08440; 4-alpha-glucanotransferase: malQ (CI807_23300).
2) D-Glucose 1-phosphate <=> D-Glucose 6-phosphate (R08639, EC 5.4.2.2). Catalysed by phosphoglucomutase: CI807_21885; phosphomannomutase / phosphoglucomutase: CI807_05645.

[GDP-DDmanHep biosynthesis, sedoheptulose-7P => GDP-DDmanHep (module M01028, partly present)]
1) Sedoheptulose 7-phosphate <=> D-glycero-alpha-D-manno-Heptose 7-phosphate (R09769, EC 5.3.1.28). Catalysed by D-sedoheptulose 7-phosphate isomerase: CI807_11535.
2) D-glycero-alpha-D-manno-Heptose 7-phosphate <=> D-glycero-alpha-D-manno-Heptose 1,7-bisphosphate. Reaction R09770.
3) D-glycero-alpha-D-manno-Heptose 1,7-bisphosphate <=> D-glycero-alpha-D-manno-Heptose 1-phosphate. D-glycero-alpha-D-manno-Heptose 1,7-bisphosphate + H2O <=> D-glycero-alpha-D-manno-Heptose 1-phosphate + Orthophosphate (R09771, EC 3.1.3.83). Catalysed by D-glycero-D-manno-heptose 1,7-bisphosphate phosphatase: CI807_06490.
4) D-glycero-alpha-D-manno-Heptose 1-phosphate <=> GDP-D-glycero-alpha-D-manno-heptose. Reaction R09772.

[Dimethylsulfoniopropionate (DMSP) degradation, demethylation pathway, DMSP => methanethiol (module M00990, partly present)]
1) S,S-Dimethyl-beta-propiothetin <=> 3-(Methylthio)propanoate. Reaction R10333.
2) 3-(Methylthio)propanoate <=> 3-(Methylthio)propanoyl-CoA. Reaction R10820.
3) 3-(Methylthio)propanoyl-CoA <=> 3-(Methylthio)acryloyl-CoA. 3-(Methylthio)propanoyl-CoA + Acceptor <=> 3-(Methylthio)acryloyl-CoA + Reduced acceptor (R11130, EC 1.3.99.41). Catalysed by 3-(methylsulfanyl)propanoyl-CoA dehydrogenase: CI807_03660, CI807_03675.
4) 3-(Methylthio)acryloyl-CoA <=> Methanethiol + Acetaldehyde. 3-(Methylthio)acryloyl-CoA + 2 H2O <=> Acetaldehyde + Methanethiol + CoA + CO2 (R10936, EC 4.2.1.155). Catalysed by (methylthio)acryloyl-CoA hydratase: CI807_18955.

[Further reactions]
(25R)-3alpha,7alpha,12alpha-Trihydroxy-5beta-cholestan-26-oyl-CoA <=> (25S)-3alpha,7alpha,12alpha-Trihydroxy-5beta-cholestan-26-oyl-CoA (R08734, EC 5.1.99.4). Catalysed by alpha-methylacyl-CoA racemase: CI807_18300.
(25R)-3alpha,7alpha-Dihydroxy-5beta-cholestanoyl-CoA <=> (25S)-3alpha,7alpha-Dihydroxy-5beta-cholestanoyl-CoA (R08739, EC 5.1.99.4). Catalysed by alpha-methylacyl-CoA racemase: CI807_18300.
3-Oxopropanoate <=> 3-Hydroxypropanoate. 3-Hydroxypropanoate + NADP+ <=> 3-Oxopropanoate + NADPH + H+ (R09289, EC 1.1.1.-). Catalysed by 3-hydroxy acid dehydrogenase / malonic semialdehyde reductase: CI807_09495.
3-Hydroxypropionyl-CoA <=> Propenoyl-CoA. 3-Hydroxypropionyl-CoA <=> Propenoyl-CoA + H2O (R03045, EC 4.2.1.17). Catalysed by enoyl-CoA hydratase: CI807_22540, CI807_27595; 3-hydroxyacyl-CoA dehydrogenase / enoyl-CoA hydratase / 3-hydroxybutyryl-CoA epimerase: CI807_29515; 3-hydroxyacyl-CoA dehydrogenase / enoyl-CoA hydratase / 3-hydroxybutyryl-CoA epimerase / enoyl-CoA isomerase: fadB.
(S)-Methylmalonyl-CoA <=> (R)-Methylmalonyl-CoA. (R)-Methylmalonyl-CoA <=> (S)-Methylmalonyl-CoA (R02765, EC 5.1.99.1). Catalysed by methylmalonyl-CoA/ethylmalonyl-CoA epimerase: CI807_21360.
(3S)-Citramalyl-CoA <=> Acetyl-CoA + Pyruvate (R00237, EC 4.1.3.25). Catalysed by (S)-citramalyl-CoA lyase: CI807_23760.
OPC8-CoA <=> trans-2-Enoyl-OPC8-CoA. OPC8-CoA + FAD <=> trans-2-Enoyl-OPC8-CoA + FADH2 (R07888, EC 1.3.3.6). Catalysed by acyl-CoA oxidase: CI807_03770.
3-Oxo-OPC8-CoA <=> OPC6-CoA. OPC6-CoA + Acetyl-CoA <=> CoA + 3-Oxo-OPC8-CoA (R07891, EC 2.3.1.16). Catalysed by acetyl-CoA acyltransferase: fadA, CI807_27685.
OPC6-CoA <=> trans-2-Enoyl-OPC6-CoA. OPC6-CoA + FAD <=> trans-2-Enoyl-OPC6-CoA + FADH2 (R07892, EC 1.3.3.6). Catalysed by acyl-CoA oxidase: CI807_03770.
3-Oxo-OPC6-CoA <=> OPC4-CoA. OPC4-CoA + Acetyl-CoA <=> CoA + 3-Oxo-OPC6-CoA (R07895, EC 2.3.1.16). Catalysed by acetyl-CoA acyltransferase: fadA, CI807_27685.
OPC4-CoA <=> trans-2-Enoyl-OPC4-CoA. OPC4-CoA + FAD <=> trans-2-Enoyl-OPC4-CoA + FADH2 (R07896, EC 1.3.3.6). Catalysed by acyl-CoA oxidase: CI807_03770.
